One subsystem of SRR22360817_bin.20 (ParkinsonLab/Chicken_microbiome), a genome-scale metabolic model of an organism or community that the file does not name: 5 reactions and 2 genes.

1. Benzaldehyde:NAD+ oxidoreductase, EC 1.2.1.29
   H2O + NAD + Benzaldehyde ⇌ 2 H+ + NADH + Benzoate  (cytosol)
   Genes: k141_149502_4_1392

2. Gentisate aldehyde:NAD+ oxidoreductase, EC 1.2.1.29
   H2O + NAD + Gentisate aldehyde ⇌ 2 H+ + NADH + Gentisate  (cytosol)
   Genes: k141_149502_4_1392

3. 4-Hydroxyphenylacetaldehyde:NAD+ oxidoreductase, EC 1.2.1.29
   H2O + NAD + 4-Hydroxyphenylacetaldehyde ⇌ 2 H+ + NADH + 4-Hydroxyphenylacetate  (cytosol)
   Genes: k141_149502_4_1392

4. 3,4-Dihydroxyphenylacetaldehyde:NAD+ oxidoreductase, EC 1.2.1.29
   H2O + NAD + Protocatechuatealdehyde ⇌ 2 H+ + NADH + Homoprotocatechuate  (cytosol)
   Genes: k141_149502_1_1323

5. p-cumic aldehyde:NAD+ oxidoreductase, EC 1.2.1.29
   H2O + NAD + Cuminaldehyde ⇌ 2 H+ + NADH + p-Cumate  (cytosol)
   Genes: k141_149502_4_1392

Genes: k141_149502_4_1392, k141_149502_1_1323

Subsystem: (-)-dehydrodiconiferyl alcohol degradation